Nostoc-punctiforme (paromita98/RECONSTRUCTION-OF-GENOME-SCALE-METABOLIC-MODEL): glycine cleavage
Organism: Nostoc punctiforme
10 reactions and 5 genes.

- Pyruvate + NAD + CoA => CO2 + NADH + Acetyl-CoA in the cytosol. pyruvate:NAD+ 2-oxidoreductase (CoA-acetylating) (EC 1.8.1.4, 1.6.4.3), encoded by NC_010628_1_2422876_2421491 or NC_010628_1_4363140_4361776 or NC_010628_1_5243916_5242528.
- NAD + Glycine + Tetrahydrofolate => CO2 + NH3 + NADH + 5-10-Methylenetetrahydrofolate in the cytosol. glycine synthase (EC 1.4.4.2), encoded by NC_010628_1_4728833_4725978 or NC_010628_1_2422876_2421491 or NC_010628_1_4363140_4361776 or NC_010628_1_4730701_4729619 or NC_010628_1_5243916_5242528.
- NAD + Dihydrolipoamide <=> H+ + NADH + Lipoamide in the cytosol. Dihydrolipoamide:NAD+ oxidoreductase (EC 1.8.1.4, 1.6.4.3), encoded by NC_010628_1_2422876_2421491 or NC_010628_1_4363140_4361776 or NC_010628_1_5243916_5242528.
- H+ + NAD + CoA + 2-Oxoadipate => CO2 + NADH + Glutaryl-CoA in the cytosol. 2-oxoadipate dehydrogenase complex (EC 1.8.1.4, 1.6.4.3), encoded by NC_010628_1_2422876_2421491 or NC_010628_1_4363140_4361776 or NC_010628_1_5243916_5242528.
- H2O + 5-10-Methenyltetrahydrofolate <=> H+ + 5-Formyltetrahydrofolate in the cytosol. S-Aminomethyldihydrolipoylprotein:(6S)-tetrahydrofolate aminomethyltransferase (ammonia-forming) (EC 2.1.2.10), encoded by NC_010628_1_4730701_4729619.
- NAD + 2-Oxoglutarate + CoA => CO2 + NADH + Succinyl-CoA in the cytosol. 2-Oxoglutarate dehydrogenase complex (EC 1.8.1.4, 1.6.4.3), encoded by NC_010628_1_2422876_2421491 or NC_010628_1_4363140_4361776 or NC_010628_1_5243916_5242528.
- NAD + Dihydrolipoamide-E <=> H+ + NADH + Enzyme N6-(lipoyl)lysine in the cytosol. enzyme N6-(dihydrolipoyl)lysine:NAD+ oxidoreductase (EC 1.8.1.4, 1.6.4.3), encoded by NC_010628_1_2422876_2421491 or NC_010628_1_4363140_4361776 or NC_010628_1_5243916_5242528.
- H+ + Glycine + Lipoylprotein <=> CO2 + S-Aminomethyldihydrolipoylprotein in the cytosol. glycine:lipoylprotein oxidoreductase (decarboxylating and acceptor-aminomethylating) (EC 1.4.4.2), encoded by NC_010628_1_4728833_4725978.
- Tetrahydrofolate + S-Aminomethyldihydrolipoylprotein => NH3 + 5-10-Methylenetetrahydrofolate + Dihydrolipolprotein in the cytosol. S-aminomethyldihydrolipoylprotein:(6S)-tetrahydrofolate aminomethyltransferase (ammonia-forming) (EC 2.1.2.10), encoded by NC_010628_1_4730701_4729619.
- NAD + Dihydrolipolprotein <=> H+ + NADH + Lipoylprotein in the cytosol. dihydrolipoylprotein:NAD+ oxidoreductase (EC 1.8.1.4, 1.6.4.3), encoded by NC_010628_1_2422876_2421491 or NC_010628_1_4363140_4361776 or NC_010628_1_5243916_5242528.